# Purine metabolism - Cobetia sp. 4B
KEGG pathway cobb00230
Organism: Cobetia sp. 4B (Prokaryotes > Bacteria > other Gammaproteobacteria > Cobetia)
Projected from a reference pathway through KEGG orthologs, so not all of it need apply to this organism.
Class: Metabolism > Nucleotide metabolism

De novo purine biosynthesis, PRPP + glutamine => IMP (module M00048, complete in this genome):
(1) 5-Phospho-alpha-D-ribose 1-diphosphate + L-Glutamine => 5-Phosphoribosylamine. 5-Phosphoribosylamine + Diphosphate + L-Glutamate <=> L-Glutamine + 5-Phospho-alpha-D-ribose 1-diphosphate + H2O (R01072, EC 2.4.2.14). Catalysed by amidophosphoribosyltransferase: purF (H2O77_05110).
(2) 5-Phosphoribosylamine => 5'-Phosphoribosylglycinamide. ATP + 5-Phosphoribosylamine + Glycine <=> ADP + Orthophosphate + 5'-Phosphoribosylglycinamide (R04144, EC 6.3.4.13). Catalysed by phosphoribosylamine---glycine ligase: purD (H2O77_01675).
(3) 5'-Phosphoribosylglycinamide => 5'-Phosphoribosyl-N-formylglycinamide. 10-Formyltetrahydrofolate + 5'-Phosphoribosylglycinamide <=> Tetrahydrofolate + 5'-Phosphoribosyl-N-formylglycinamide (R04325, EC 2.1.2.2). Catalysed by phosphoribosylglycinamide formyltransferase 1: purN (H2O77_11985).
(4) 5'-Phosphoribosyl-N-formylglycinamide => 2-(Formamido)-N1-(5'-phosphoribosyl)acetamidine. ATP + 5'-Phosphoribosyl-N-formylglycinamide + L-Glutamine + H2O <=> ADP + Orthophosphate + 2-(Formamido)-N1-(5'-phosphoribosyl)acetamidine + L-Glutamate (R04463, EC 6.3.5.3). Catalysed by phosphoribosylformylglycinamidine synthase: purL (H2O77_15275).
(5) 2-(Formamido)-N1-(5'-phosphoribosyl)acetamidine => Aminoimidazole ribotide. ATP + 2-(Formamido)-N1-(5'-phosphoribosyl)acetamidine <=> ADP + Orthophosphate + Aminoimidazole ribotide (R04208, EC 6.3.3.1). Catalysed by phosphoribosylformylglycinamidine cyclo-ligase: purM (H2O77_11980).
(6) Aminoimidazole ribotide => 5-Carboxyamino-1-(5-phospho-D-ribosyl)imidazole. ATP + Aminoimidazole ribotide + HCO3- <=> ADP + Orthophosphate + 5-Carboxyamino-1-(5-phospho-D-ribosyl)imidazole (R07404, EC 6.3.4.18). Catalysed by 5-(carboxyamino)imidazole ribonucleotide synthase: H2O77_01410.
(7) 5-Carboxyamino-1-(5-phospho-D-ribosyl)imidazole <=> 1-(5-Phospho-D-ribosyl)-5-amino-4-imidazolecarboxylate (R07405, EC 5.4.99.18). Catalysed by 5-(carboxyamino)imidazole ribonucleotide mutase: purE (H2O77_01415).
(8) 1-(5-Phospho-D-ribosyl)-5-amino-4-imidazolecarboxylate <=> 1-(5'-Phosphoribosyl)-5-amino-4-(N-succinocarboxamide)-imidazole. ATP + 1-(5-Phospho-D-ribosyl)-5-amino-4-imidazolecarboxylate + L-Aspartate <=> ADP + Orthophosphate + 1-(5'-Phosphoribosyl)-5-amino-4-(N-succinocarboxamide)-imidazole (R04591, EC 6.3.2.6). Catalysed by phosphoribosylaminoimidazole-succinocarboxamide synthase: purC (H2O77_15175).
(9) 1-(5'-Phosphoribosyl)-5-amino-4-(N-succinocarboxamide)-imidazole <=> 1-(5'-Phosphoribosyl)-5-amino-4-imidazolecarboxamide. 1-(5'-Phosphoribosyl)-5-amino-4-(N-succinocarboxamide)-imidazole <=> Fumarate + 1-(5'-Phosphoribosyl)-5-amino-4-imidazolecarboxamide (R04559, EC 4.3.2.2). Catalysed by adenylosuccinate lyase: purB (H2O77_14000).
(10) 1-(5'-Phosphoribosyl)-5-amino-4-imidazolecarboxamide => 1-(5'-Phosphoribosyl)-5-formamido-4-imidazolecarboxamide. 10-Formyltetrahydrofolate + 1-(5'-Phosphoribosyl)-5-amino-4-imidazolecarboxamide <=> Tetrahydrofolate + 1-(5'-Phosphoribosyl)-5-formamido-4-imidazolecarboxamide (R04560, EC 2.1.2.3). Catalysed by phosphoribosylaminoimidazolecarboxamide formyltransferase / IMP cyclohydrolase: purH (H2O77_04020).
(11) 1-(5'-Phosphoribosyl)-5-formamido-4-imidazolecarboxamide <=> IMP. IMP + H2O <=> 1-(5'-Phosphoribosyl)-5-formamido-4-imidazolecarboxamide (R01127, EC 3.5.4.10). Catalysed by phosphoribosylaminoimidazolecarboxamide formyltransferase / IMP cyclohydrolase: purH.

Adenine ribonucleotide degradation, AMP => Urate (module M00958, complete in this genome):
(1) AMP => IMP. Reaction R00181. No gene is listed for this step.
(2) IMP => Inosine. IMP + H2O <=> Inosine + Orthophosphate (R01126, EC 3.1.3.5, 3.1.3.-). Catalysed by 5'/3'-nucleotidase: surE (H2O77_13425); 5'-nucleotidase / UDP-sugar diphosphatase: H2O77_08375; GMP/IMP 5'-nucleotidase: yrfG (H2O77_13190).
(3) From the substrate of step 1: AMP => Adenosine. AMP + H2O <=> Adenosine + Orthophosphate (R00183, EC 3.1.3.5). Catalysed by 5'/3'-nucleotidase: surE; 5'-nucleotidase / UDP-sugar diphosphatase: H2O77_08375.
(4) Adenosine => Inosine. Adenosine + H2O <=> Inosine + Ammonia (R01560, EC 3.5.4.4). Catalysed by purine-nucleoside/S-methyl-5'-thioadenosine phosphorylase / adenosine deaminase: pgeF (H2O77_16565).
(5) Inosine <=> Hypoxanthine. Inosine + Orthophosphate <=> Hypoxanthine + alpha-D-Ribose 1-phosphate (R01863, EC 2.4.2.1). Catalysed by purine-nucleoside/S-methyl-5'-thioadenosine phosphorylase / adenosine deaminase: pgeF; purine/pyrimidine-nucleoside phosphorylase: H2O77_12800.
(6) Hypoxanthine => Xanthine. Hypoxanthine + NAD+ + H2O <=> Xanthine + NADH + H+ (R01768, EC 1.17.1.4). Catalysed by xanthine dehydrogenase small subunit: H2O77_08410; xanthine dehydrogenase large subunit: xdhB (H2O77_08405).
(7) Xanthine => Urate. Xanthine + NAD+ + H2O <=> Urate + NADH + H+ (R02103, EC 1.17.1.4). Catalysed by xanthine dehydrogenase small subunit: H2O77_08410; xanthine dehydrogenase large subunit: xdhB.

Guanine ribonucleotide biosynthesis, IMP => GDP,GTP (module M00050, complete in this genome):
(1) IMP => Xanthosine 5'-phosphate. IMP + NAD+ + H2O <=> Xanthosine 5'-phosphate + NADH + H+ (R01130, EC 1.1.1.205). Catalysed by IMP dehydrogenase: guaB (H2O77_01955).
(2) Xanthosine 5'-phosphate => GMP. ATP + Xanthosine 5'-phosphate + Ammonia <=> AMP + Diphosphate + GMP (R01230, EC 6.3.5.2). Catalysed by GMP synthase (glutamine-hydrolysing): guaA (H2O77_01960). Alternatively: ATP + Xanthosine 5'-phosphate + L-Glutamine + H2O <=> AMP + Diphosphate + GMP + L-Glutamate (R01231, EC 6.3.5.2). Catalysed by GMP synthase (glutamine-hydrolysing): guaA.
(3) GMP <=> GDP. ATP + GMP <=> ADP + GDP (R00332, EC 2.7.4.8). Catalysed by guanylate kinase: gmk (H2O77_17390).
(4) GDP <=> GTP. ATP + GDP <=> ADP + GTP (R00330, EC 2.7.4.6). Catalysed by nucleoside-diphosphate kinase: ndk (H2O77_14870).

Adenine ribonucleotide biosynthesis, IMP => ADP,ATP (module M00049, complete in this genome):
(1) IMP => N6-(1,2-Dicarboxyethyl)-AMP. GTP + IMP + L-Aspartate <=> GDP + Orthophosphate + N6-(1,2-Dicarboxyethyl)-AMP (R01135, EC 6.3.4.4). Catalysed by adenylosuccinate synthase: H2O77_05620.
(2) N6-(1,2-Dicarboxyethyl)-AMP => AMP. N6-(1,2-Dicarboxyethyl)-AMP <=> Fumarate + AMP (R01083, EC 4.3.2.2). Catalysed by adenylosuccinate lyase: purB.
(3) AMP <=> ADP. ATP + AMP <=> 2 ADP (R00127, EC 2.7.4.3). Catalysed by adenylate kinase: adk (H2O77_15105).
(4) ADP <=> ATP. ATP + NDP <=> ADP + Nucleoside triphosphate (R00331, EC 2.7.4.6). Catalysed by nucleoside-diphosphate kinase: ndk.

Deoxyribonucleotide biosynthesis, ADP/GDP/CDP/UDP => dATP/dGTP/dCTP/dUTP (module M00053, complete in this genome):
(1) ADP => dADP. dADP + Thioredoxin disulfide + H2O <=> Thioredoxin + ADP (R02017, EC 1.17.4.1). Catalysed by ribonucleoside-diphosphate reductase alpha chain: H2O77_01755; ribonucleoside-diphosphate reductase beta chain: H2O77_01750.
(2) dADP <=> dATP. ATP + dADP <=> ADP + dATP (R01137, EC 2.7.4.6). Catalysed by nucleoside-diphosphate kinase: ndk.
(3) New starting compound: GDP => dGDP. dGDP + Thioredoxin disulfide + H2O <=> GDP + Thioredoxin (R02019, EC 1.17.4.1). Catalysed by ribonucleoside-diphosphate reductase alpha chain: H2O77_01755; ribonucleoside-diphosphate reductase beta chain: H2O77_01750.
(4) dGDP <=> dGTP. ATP + dGDP <=> ADP + dGTP (R01857, EC 2.7.4.6). Catalysed by nucleoside-diphosphate kinase: ndk.
(5) New starting compound: CDP => dCDP. dCDP + Thioredoxin disulfide + H2O <=> Thioredoxin + CDP (R02024, EC 1.17.4.1). Catalysed by ribonucleoside-diphosphate reductase alpha chain: H2O77_01755; ribonucleoside-diphosphate reductase beta chain: H2O77_01750.
(6) dCDP => dCTP. ATP + dCDP <=> ADP + dCTP (R02326, EC 2.7.4.6). Catalysed by nucleoside-diphosphate kinase: ndk.
(7) New starting compound: UDP => dUDP. dUDP + Thioredoxin disulfide + H2O <=> Thioredoxin + UDP (R02018, EC 1.17.4.1). Catalysed by ribonucleoside-diphosphate reductase alpha chain: H2O77_01755; ribonucleoside-diphosphate reductase beta chain: H2O77_01750.
(8) dUDP => dUTP. ATP + dUDP <=> ADP + dUTP (R02331, EC 2.7.4.6). Catalysed by nucleoside-diphosphate kinase: ndk.

Guanine ribonucleotide degradation, GMP => Urate (module M00959, complete in this genome):
(1) GMP => Guanosine. GMP + H2O <=> Guanosine + Orthophosphate (R01227, EC 3.1.3.5, 3.1.3.-). Catalysed by 5'/3'-nucleotidase: surE; 5'-nucleotidase / UDP-sugar diphosphatase: H2O77_08375; GMP/IMP 5'-nucleotidase: yrfG.
(2) Guanosine <=> Guanine. Guanosine + Orthophosphate <=> Guanine + alpha-D-Ribose 1-phosphate (R02147, EC 2.4.2.1). Catalysed by purine-nucleoside/S-methyl-5'-thioadenosine phosphorylase / adenosine deaminase: pgeF; purine/pyrimidine-nucleoside phosphorylase: H2O77_12800.
(3) Guanine => Xanthine. Guanine + H2O <=> Xanthine + Ammonia (R01676, EC 3.5.4.3). Catalysed by guanine deaminase: guaD (H2O77_08395).
(4) Xanthine => Urate. Reaction R02103 (H2O77_08410, xdhB), as in step 7 of module M00958.

Purine degradation, xanthine => urea (module M00546, partly present):
(1) Xanthine => Urate. Reaction R02103 (H2O77_08410, xdhB), as in step 7 of module M00958.
(2) Urate => 5-Hydroxyisourate. Reaction R02106 or R09514. No gene is listed for this step.
(3) 5-Hydroxyisourate => 5-Hydroxy-2-oxo-4-ureido-2,5-dihydro-1H-imidazole-5-carboxylate. 5-Hydroxyisourate + H2O <=> 5-Hydroxy-2-oxo-4-ureido-2,5-dihydro-1H-imidazole-5-carboxylate (R06601, EC 3.5.2.17). Catalysed by 5-hydroxyisourate hydrolase: uraH (H2O77_08290).
(4) 5-Hydroxy-2-oxo-4-ureido-2,5-dihydro-1H-imidazole-5-carboxylate => (S)-Allantoin. 5-Hydroxy-2-oxo-4-ureido-2,5-dihydro-1H-imidazole-5-carboxylate <=> (S)-Allantoin + CO2 (R06604, EC 4.1.1.97). Catalysed by 2-oxo-4-hydroxy-4-carboxy-5-ureidoimidazoline decarboxylase: uraD (H2O77_08285).
(5) (S)-Allantoin <=> Allantoate. (S)-Allantoin + H2O <=> Allantoate (R02425, EC 3.5.2.5). Catalysed by allantoinase: puuE (H2O77_08460).
(6) Allantoate <=> Urea. Reaction R02422. No gene is listed for this step.

Further reactions:
- D-Ribose 5-phosphate => 5-Phospho-alpha-D-ribose 1-diphosphate. ATP + D-Ribose 5-phosphate <=> AMP + 5-Phospho-alpha-D-ribose 1-diphosphate (R01049, EC 2.7.6.1). Catalysed by ribose-phosphate pyrophosphokinase: H2O77_03225.
- 1-(5'-Phosphoribosyl)-5-amino-4-imidazolecarboxamide <=> 5-Amino-4-imidazolecarboxyamide. 1-(5'-Phosphoribosyl)-5-amino-4-imidazolecarboxamide + Diphosphate <=> 5-Amino-4-imidazolecarboxyamide + 5-Phospho-alpha-D-ribose 1-diphosphate (R04378, EC 2.4.2.7). Catalysed by adenine phosphoribosyltransferase: H2O77_12305.
- AMP => Adenine. AMP + H2O <=> Adenine + D-Ribose 5-phosphate (R00182, EC 3.2.2.4). Catalysed by pyrimidine/purine-5'-nucleotide nucleosidase: H2O77_11930.
- Adenine => Hypoxanthine. Adenine + H2O <=> Hypoxanthine + Ammonia (R01244, EC 3.5.4.2). Catalysed by adenine deaminase: H2O77_05905.
- Hypoxanthine => IMP. IMP + Diphosphate <=> Hypoxanthine + 5-Phospho-alpha-D-ribose 1-diphosphate (R01132, EC 2.4.2.8). Catalysed by hypoxanthine phosphoribosyltransferase: H2O77_04265.
- dAMP <=> dADP. ATP + dAMP <=> ADP + dADP (R01547, EC 2.7.4.3). Catalysed by adenylate kinase: adk.
- dAMP <=> Deoxyadenosine. dAMP + H2O <=> Deoxyadenosine + Orthophosphate (R02088, EC 3.1.3.5). Catalysed by 5'/3'-nucleotidase: surE; 5'-nucleotidase / UDP-sugar diphosphatase: H2O77_08375.
- AMP <=> Adenine. AMP + Diphosphate <=> Adenine + 5-Phospho-alpha-D-ribose 1-diphosphate (R00190, EC 2.4.2.7). Catalysed by adenine phosphoribosyltransferase: H2O77_12305.
- Adenosine <=> Adenine. Adenosine + Orthophosphate <=> Adenine + alpha-D-Ribose 1-phosphate (R01561, EC 2.4.2.1). Catalysed by purine-nucleoside/S-methyl-5'-thioadenosine phosphorylase / adenosine deaminase: pgeF; purine/pyrimidine-nucleoside phosphorylase: H2O77_12800.
- Xanthine => Xanthosine 5'-phosphate. Xanthosine 5'-phosphate + Diphosphate <=> Xanthine + 5-Phospho-alpha-D-ribose 1-diphosphate (R02142, EC 2.4.2.22, 2.4.2.8). Catalysed by hypoxanthine phosphoribosyltransferase: H2O77_04265; xanthine phosphoribosyltransferase: gpt (H2O77_12300).
- Xanthosine 5'-phosphate => Xanthosine. Xanthosine 5'-phosphate + H2O <=> Xanthosine + Orthophosphate (R02719, EC 3.1.3.5). Catalysed by 5'/3'-nucleotidase: surE; 5'-nucleotidase / UDP-sugar diphosphatase: H2O77_08375.
- Xanthosine <=> Xanthine. Xanthosine + Orthophosphate <=> Xanthine + alpha-D-Ribose 1-phosphate (R02297, EC 2.4.2.1). Catalysed by purine/pyrimidine-nucleoside phosphorylase: H2O77_12800.
- Allantoate => (S)-Ureidoglycine. Allantoate + H2O <=> (S)-Ureidoglycine + Ammonia + CO2 (R02423, EC 3.5.3.9). Catalysed by allantoate deiminase: H2O77_08280.
- Urea => HCO3- + Ammonia. Urea + 2 H2O <=> HCO3- + 2 Ammonia (R13420, EC 3.5.1.5). Catalysed by urease subunit alpha: ureC (H2O77_11415); urease subunit beta: H2O77_11420; urease subunit gamma: ureA (H2O77_11425).
- Oxamate => Oxalate + Ammonia. Oxamate + H2O <=> Oxalate + Ammonia (R11617, EC 3.5.1.126). Catalysed by oxamate amidohydrolase: H2O77_08340.
- (S)-Ureidoglycine => Glycine + Oxalureate. (S)-Ureidoglycine + Glyoxylate <=> Glycine + Oxalureate (R10908, EC 2.6.1.112). Catalysed by (S)-ureidoglycine---glyoxylate transaminase: H2O77_08275.
- P1,P4-Bis(5'-adenosyl)tetraphosphate => ADP. P1,P4-Bis(5'-adenosyl)tetraphosphate + H2O <=> 2 ADP (R00125, EC 3.6.1.41). Catalysed by bis(5'-nucleosyl)-tetraphosphatase (symmetrical): H2O77_15435.
- ATP => AMP. ATP + H2O <=> AMP + Diphosphate (R00087, EC 3.6.1.9). Catalysed by nucleoside triphosphate diphosphatase: mazG (H2O77_04670).
- 3',5'-Cyclic AMP => AMP. 3',5'-Cyclic AMP + H2O <=> AMP (R00191, EC 3.1.4.53). Catalysed by 3',5'-cyclic-AMP phosphodiesterase: H2O77_05450, H2O77_07440.
- Guanine => GMP. GMP + Diphosphate <=> Guanine + 5-Phospho-alpha-D-ribose 1-diphosphate (R01229, EC 2.4.2.22, 2.4.2.8). Catalysed by hypoxanthine phosphoribosyltransferase: H2O77_04265; xanthine phosphoribosyltransferase: gpt.
- dGTP => dGMP. dGTP + H2O <=> dGMP + Diphosphate (R01855, EC 3.6.1.-). Catalysed by XTP/dITP diphosphohydrolase: rdgB (H2O77_17720).
- dGMP <=> Deoxyguanosine. dGMP + H2O <=> Deoxyguanosine + Orthophosphate (R01968, EC 3.1.3.5). Catalysed by 5'/3'-nucleotidase: surE; 5'-nucleotidase / UDP-sugar diphosphatase: H2O77_08375.
- dGMP <=> dGDP. ATP + dGMP <=> ADP + dGDP (R02090, EC 2.7.4.8). Catalysed by guanylate kinase: gmk.
- N6-Succino-2-amino-2'-deoxyadenylate => dZMP. N6-Succino-2-amino-2'-deoxyadenylate <=> dZMP + Fumarate (R12851, EC 4.3.2.2). Catalysed by adenylosuccinate lyase: purB.
- dZMP => dZDP. dZMP + ATP <=> dZDP + ADP (R12852, EC 2.7.4.8). Catalysed by guanylate kinase: gmk.
- dZDP => dZTP. dZDP + ATP <=> dZTP + ADP (R12853, EC 2.7.4.6). Catalysed by nucleoside-diphosphate kinase: ndk.
- dGTP => Deoxyguanosine. dGTP + H2O <=> Deoxyguanosine + Triphosphate (R01856, EC 3.1.5.1). Catalysed by dGTPase: H2O77_17265.
- GTP => GMP. GTP + H2O <=> GMP + Diphosphate (R00426, EC 3.6.1.9). Catalysed by nucleoside triphosphate diphosphatase: mazG.
- GTP => Guanosine 3'-diphosphate 5'-triphosphate. ATP + GTP <=> AMP + Guanosine 3'-diphosphate 5'-triphosphate (R00429, EC 2.7.6.5). Catalysed by GTP pyrophosphokinase: relA (H2O77_04665); GTP diphosphokinase / guanosine-3',5'-bis(diphosphate) 3'-diphosphatase: H2O77_17400.
- Guanosine 3'-diphosphate 5'-triphosphate <=> Guanosine 3',5'-bis(diphosphate). Guanosine 3'-diphosphate 5'-triphosphate + H2O <=> Guanosine 3',5'-bis(diphosphate) + Orthophosphate (R03409, EC 3.6.1.11, 3.6.1.40). Catalysed by exopolyphosphatase / guanosine-5'-triphosphate,3'-diphosphate pyrophosphatase: ppx (H2O77_15900).
- Guanosine 3',5'-bis(diphosphate) <=> GDP. Guanosine 3',5'-bis(diphosphate) + H2O <=> GDP + Diphosphate (R00336, EC 3.1.7.2). Catalysed by GTP diphosphokinase / guanosine-3',5'-bis(diphosphate) 3'-diphosphatase: H2O77_17400.
- IDP <=> ITP. ATP + IDP <=> ADP + ITP (R00722, EC 2.7.4.6). Catalysed by nucleoside-diphosphate kinase: ndk.
- ITP => IMP. ITP + H2O <=> IMP + Diphosphate (R00720, EC 3.6.1.66). Catalysed by XTP/dITP diphosphohydrolase: rdgB; nucleoside triphosphate diphosphatase: mazG.
- ADP-ribose => D-Ribose 5-phosphate. ADP-ribose + H2O <=> AMP + D-Ribose 5-phosphate (R01054, EC 3.6.1.13, 3.6.1.-). Catalysed by ADP-ribose diphosphatase: H2O77_05440; ADP compounds hydrolase: nudE (H2O77_13195).
- alpha-D-Ribose 1-phosphate <=> D-Ribose 5-phosphate (R01057, EC 5.4.2.2). Catalysed by phosphomannomutase / phosphoglucomutase: H2O77_16125.
- XTP => Xanthosine 5'-phosphate. XTP + H2O <=> Xanthosine 5'-phosphate + Diphosphate (R02720, EC 3.6.1.66). Catalysed by XTP/dITP diphosphohydrolase: rdgB.
- dIDP <=> dITP. ATP + dIDP <=> ADP + dITP (R03530, EC 2.7.4.6). Catalysed by nucleoside-diphosphate kinase: ndk.
- dITP => 2'-Deoxyinosine 5'-phosphate. dITP + H2O <=> 2'-Deoxyinosine 5'-phosphate + Diphosphate (R03531, EC 3.6.1.66). Catalysed by XTP/dITP diphosphohydrolase: rdgB.
- 2',3'-Cyclic AMP => 3'-AMP. 2',3'-Cyclic AMP + H2O <=> 3'-AMP (R03537, EC 3.1.4.16). Catalysed by 2',3'-cyclic-nucleotide 2'-phosphodiesterase / 3'-nucleotidase: H2O77_07900.
- 3'-AMP => Adenosine. 3'-AMP + H2O <=> Adenosine + Orthophosphate (R01562, EC 3.1.3.6). Catalysed by 2',3'-cyclic-nucleotide 2'-phosphodiesterase / 3'-nucleotidase: H2O77_07900; 5'/3'-nucleotidase: surE.
- 2',3'-Cyclic GMP => Guanosine 3'-phosphate. 2',3'-Cyclic GMP + H2O <=> Guanosine 3'-phosphate (R05135, EC 3.1.4.16). Catalysed by 2',3'-cyclic-nucleotide 2'-phosphodiesterase / 3'-nucleotidase: H2O77_07900.
- Guanosine 3'-phosphate => Guanosine. Guanosine 3'-phosphate + H2O <=> Guanosine + Orthophosphate (R02148, EC 3.1.3.6). Catalysed by 2',3'-cyclic-nucleotide 2'-phosphodiesterase / 3'-nucleotidase: H2O77_07900; 5'/3'-nucleotidase: surE.
- Sulfate => Adenylyl sulfate. ATP + Sulfate <=> Diphosphate + Adenylyl sulfate (R00529, EC 2.7.7.4). Catalysed by bifunctional enzyme CysN/CysC: cysN (H2O77_11000); sulfate adenylyltransferase subunit 1: cysN (H2O77_05460); sulfate adenylyltransferase subunit 2: cysD (H2O77_05455), cysD (H2O77_11005).
- Adenylyl sulfate => 3'-Phosphoadenylyl sulfate. ATP + Adenylyl sulfate <=> ADP + 3'-Phosphoadenylyl sulfate (R00509, EC 2.7.1.25). Catalysed by bifunctional enzyme CysN/CysC: cysN.

Modules complete in this genome:
- De novo purine biosynthesis, PRPP + glutamine => IMP (M00048)
- Adenine ribonucleotide biosynthesis, IMP => ADP,ATP (M00049)
- Guanine ribonucleotide biosynthesis, IMP => GDP,GTP (M00050)
- Deoxyribonucleotide biosynthesis, ADP/GDP/CDP/UDP => dATP/dGTP/dCTP/dUTP (M00053)
- PRPP biosynthesis, ribose-5P => PRPP (M00005)
- Guanine ribonucleotide degradation, GMP => Urate (M00959)
- Adenine ribonucleotide degradation, AMP => Urate (M00958)
